One subsystem of Lactobacillus agilis DSM 20509 (Tjmoutinho/Lactobacillus), a genome-scale metabolic model of Ligilactobacillus agilis DSM 20509: 3 reactions and 5 genes.
The model file names no subsystems; reactions are grouped by the subsystem or pathway that their identifiers have in BiGG, VMH, KEGG or MetaCyc, so a group may be only a fragment of its pathway.

- NAD + Glycerol ⇌ NADH + H+ + Glycerone in the cytosol. glycerol:NAD+ 2-oxidoreductase (EC 1.1.1.6), encoded by 1423718_._3_._peg_._2009 or 1423718_._3_._peg_._2009.
- ATP + Glycerol ⇌ ADP + H+ + Glycerol-3-phosphate in the cytosol. ATP:glycerol 3-phosphotransferase (EC 2.7.1.30), encoded by 1423718_._3_._peg_._713.
- NAD + Glycerol ⇌ NADH + H+ + D-Glyceraldehyde in the cytosol. Glycerol:NAD+ oxidoreductase (EC 1.1.1.-, 1.1.1.1, 1.1.1.21), encoded by 1423718_._3_._peg_._1357 or 1423718_._3_._peg_._2045 or 1423718_._3_._peg_._489.

Genes: 1423718_._3_._peg_._2009, 1423718_._3_._peg_._713, 1423718_._3_._peg_._1357, 1423718_._3_._peg_._2045, 1423718_._3_._peg_._489

Subsystem: Glycerolipid metabolism